Central Metabolism in an organism or community that the file does not name
Subsystem of NT5022 (franciscozorrilla/melanie_screen_GEMs), a genome-scale metabolic model of an organism or community that the file does not name. It holds 3 reactions.
The model file names no subsystems; reactions are grouped by the subsystem or pathway that their identifiers have in BiGG, VMH, KEGG or MetaCyc, so a group may be only a fragment of its pathway.

1. Isobutyryl-CoA mutase, EC 5.4.99.13
   Butanoyl-CoA <-> Isobutyryl-CoA  (cytosol)

2. Inositol 2-dehydrogenase, EC 1.1.1.18
   Myo-Inositol + NAD+ -> H+ + NADH + 2-Inosose  (cytosol)

3. 2-ketoglutarate ferredoxin oxidoreductase
   2-Oxoglutarate + CoA + Ferredoxin (oxidized form 4:2) -> CO2 + H+ + Succinyl-CoA + Ferredoxin (reduced form 4:2)  (cytosol)